Cardiolipin Biosynthesis CL(22:5(4Z,7Z,10Z,13Z,16Z)/22:5(7Z,10Z,13Z,16Z,19Z)/16:1(9Z)/14:0) (SMP0342026)

Organism: Mus musculus
Category: Metabolite Pathway / Metabolic

Summary:
Cardiolipin (CL) is an important component of the inner mitochondrial membrane where it constitutes about 20% of the total lipid composition. It is essential for the optimal function of numerous enzymes that are involved in mitochondrial energy metabolism (Wikipedia). Cardiolipin biosynthesis occurs mainly in the mitochondria, but there also exists an alternative synthesis route for CDP-diacylglycerol that takes place in the endoplasmic reticulum. This second route may supplement this pathway. All membrane-localized enzymes are coloured dark green in the image. First, dihydroxyacetone phosphate (or glycerone phosphate) from glycolysis is used by the cytosolic enzyme glycerol-3-phosphate dehydrogenase [NAD(+)] to synthesize sn-glycerol 3-phosphate. Second, the mitochondrial outer membrane enzyme glycerol-3-phosphate acyltransferase esterifies an acyl-group to the sn-1 position of sn-glycerol 3-phosphate to form 1-acyl-sn-glycerol 3-phosphate (lysophosphatidic acid or LPA). Third, the enzyme 1-acyl-sn-glycerol-3-phosphate acyltransferase converts LPA into phosphatidic acid (PA or 1,2-diacyl-sn-glycerol 3-phosphate) by esterifying an acyl-group to the sn-2 position of the glycerol backbone. PA is then transferred to the inner mitochondrial membrane to continue cardiolipin synthesis. Fourth, magnesium-dependent phosphatidate cytidylyltransferase catalyzes the conversion of PA into CDP-diacylglycerol. Fifth, CDP-diacylglycerol--glycerol-3-phosphate 3-phosphatidyltransferase synthesizes phosphatidylglycerophosphate (PGP). Sixth, phosphatidylglycerophosphatase and protein-tyrosine phosphatase dephosphorylates PGP to form phosphatidylglycerol (PG). Last, cardiolipin synthase catalyzes the synthesis of cardiolipin by transferring a phosphatidyl group from a second CDP-diacylglycerol to PG. It requires a divalent metal cation cofactor.

References:
PMID 3027100, PMID 3755721, PMID 3015943, PMID 1721057, PMID 16682971, PMID 16141072